One subsystem of Ectocarpus_Saccharina_orthofinder (natJimenez/eukaryo_methods), a genome-scale metabolic model of an organism or community that the file does not name: 5 reactions and 38 genes.

- NAD+ + ATP => H+ + NADP+ + ADP in the cytosol. NAD+ kinase, encoded by (CBJ29816.1) or (CBN78285.1) or (CBN79989.1) or (CBN76438.1) or (CBN74381.1) or (CBJ32618.1) or (CBN74380.1).
- NADH [cytosol] + 5 H+ [cytosol] + a ubiquinone [cytosol] <=> 4 H+ [extracellular] + NAD+ [cytosol] + an ubiquinol [cytosol]. NADH:ubiquinone oxidoreductase (H+-transporting), encoded by (CBJ31788.1) or (CBN78752.1) or (CBJ32673.1) or (CBN78476.1) or (CBN79990.1) or (CBN76274.1) or (CBN78336.1) or (CBJ29333.1) or (CBJ26181.1) or (CBJ27523.1) or (CBN74464.1) or (CBN75203.1) or (CBN78924.1) or (CBN75611.1) or (CBJ48598.1).
- ATP + NADH => H+ + NADPH + ADP in the cytosol. NADH kinase, encoded by (CBN78285.1) or (CBJ29816.1).
- NAD+ + NADPH => NADP+ + NADH in the cytosol. NAD(P)+ transhydrogenase (AB-specific), encoded by (CBN75197.1) or (CBJ48425.1) or (CBN79739.1) or (CBJ29397.1).
- H2O + NADP+ => NAD+ + phosphate in the cytosol. NADP+ phosphatase, encoded by (CBN79151.1) or (CBJ33016.1) or (CBN75218.1) or (CBN74266.1) or (CBN76693.1) or (CBJ27017.1) or (CBJ32253.1) or (CBJ26773.1) or (CBJ33125.1) or (CBJ48411.1) or (CBN78546.1) or (CBJ48344.1).

Subsystem: NAD(P)/NADPH interconversion